A KEGG organism pathway
Organism: Serratia inhibens (Prokaryotes > Bacteria > Enterobacteria > Serratia) (part 5 of 11)
The steps and any description are KEGG's general ones. This genome's genes are matched to them by orthology.

Reaction sequence 56
(4) From the substrate of step 2: Glycine + Tetrahydrofolate <=> Ammonia + 5,10-Methylenetetrahydrofolate. Glycine + Tetrahydrofolate + NAD+ <=> 5,10-Methylenetetrahydrofolate + Ammonia + CO2 + NADH + H+ (R01221, EC 1.4.1.27). Catalysed by glycine cleavage system P protein (glycine dehydrogenase): gcvP; dihydrolipoyl dehydrogenase: lpd_1, lpdA, lpd_2; glycine cleavage system T protein (aminomethyltransferase): gcvT; glycine cleavage system H protein: gcvH (Q5A_020770).

Reaction sequence 57
(1) D-Galactose <=> alpha-D-Galactose (R10619, EC 5.1.3.3). Catalysed by aldose 1-epimerase: galM (Q5A_006510).
(2) alpha-D-Galactose <=> alpha-D-Galactose 1-phosphate. ATP + alpha-D-Galactose <=> ADP + alpha-D-Galactose 1-phosphate (R01092, EC 2.7.1.6). Catalysed by galactokinase: galK (Q5A_006515).
(3) alpha-D-Galactose 1-phosphate + UDP-glucose <=> UDP-alpha-D-galactose + D-Glucose 1-phosphate. UDP-glucose + alpha-D-Galactose 1-phosphate <=> D-Glucose 1-phosphate + UDP-alpha-D-galactose (R00955, EC 2.7.7.12). Catalysed by UDPglucose--hexose-1-phosphate uridylyltransferase: galT (Q5A_006520).
(4) UDP-alpha-D-galactose <=> UDP-glucose. UDP-glucose <=> UDP-alpha-D-galactose (R00291, EC 5.1.3.2). Catalysed by UDP-glucose 4-epimerase: galE_1 (Q5A_005395), galE_2 (Q5A_006190), galE_3 (Q5A_007945).

Reaction sequence 58
(1) Nitrate <=> Nitrite. Nitrite + Acceptor + H2O <=> Nitrate + Reduced acceptor (R00798, EC 1.7.99.-). Catalysed by nitrate reductase / nitrite oxidoreductase, alpha subunit: narG (Q5A_014980); nitrate reductase / nitrite oxidoreductase, beta subunit: narH (Q5A_014975); assimilatory nitrate reductase catalytic subunit: nasA (Q5A_015090); nitrate reductase gamma subunit: narI (Q5A_014965); nitrate reductase (cytochrome): napA (Q5A_018455); nitrate reductase (cytochrome), electron transfer subunit: napB (Q5A_018450). Alternatively: Nitrate + Hydroquinone <=> Nitrite + Quinone + H2O (R09497, EC 1.7.5.1). Catalysed by nitrate reductase / nitrite oxidoreductase, alpha subunit: narG; nitrate reductase / nitrite oxidoreductase, beta subunit: narH; nitrate reductase gamma subunit: narI. Alternatively: 2 Ferrocytochrome + Nitrate <=> 2 Ferricytochrome + Nitrite + H2O (R03071, EC 1.9.6.1). Catalysed by nitrate reductase (cytochrome): napA.
(2) Nitrite <=> Ammonia. Ammonia + 3 NAD+ + 2 H2O <=> Nitrite + 3 NADH + 3 H+ (R00787, EC 1.7.1.15, 1.7.1.4). Catalysed by nitrite reductase [NAD(P)H]: nasD_1 (Q5A_015095); nitrite reductase (NADH) large subunit: nasD_2 (Q5A_023925); nitrite reductase (NADH) small subunit: nirD (Q5A_023930).

Reaction sequence 59
(1) 3-Methyl-2-oxobutanoic acid + Acetyl-CoA <=> alpha-Isopropylmalate. alpha-Isopropylmalate + CoA <=> Acetyl-CoA + 3-Methyl-2-oxobutanoic acid + H2O (R01213, EC 2.3.3.13). Catalysed by 2-isopropylmalate synthase: leuA_1 (Q5A_003220), leuA_2 (Q5A_009290).
(2) alpha-Isopropylmalate => (2R,3S)-3-Isopropylmalate. alpha-Isopropylmalate <=> 2-Isopropylmaleate + H2O (R03968, EC 4.2.1.33). Catalysed by 3-isopropylmalate/(R)-2-methylmalate dehydratase large subunit: leuC1 (Q5A_003210); 3-isopropylmalate/(R)-2-methylmalate dehydratase small subunit: leuD1 (Q5A_003205). Then: (2R,3S)-3-Isopropylmalate <=> 2-Isopropylmaleate + H2O (R04001, EC 4.2.1.33). Catalysed by 3-isopropylmalate/(R)-2-methylmalate dehydratase large subunit: leuC1; 3-isopropylmalate/(R)-2-methylmalate dehydratase small subunit: leuD1.
(3) (2R,3S)-3-Isopropylmalate <=> 4-Methyl-2-oxopentanoate. (2R,3S)-3-Isopropylmalate + NAD+ <=> (2S)-2-Isopropyl-3-oxosuccinate + NADH + H+ (R04426, EC 1.1.1.85). Catalysed by 3-isopropylmalate dehydrogenase: leuB (Q5A_003215). Then: 4-Methyl-2-oxopentanoate + CO2 <=> (2S)-2-Isopropyl-3-oxosuccinate (R01652). Non-enzymatic.

Reaction sequence 60 (genes listed for only part of it)
(1) Acetyl-CoA <=> Malonyl-CoA. ATP + Acetyl-CoA + HCO3- <=> ADP + Orthophosphate + Malonyl-CoA (R00742, EC 6.4.1.2). Catalysed by acetyl-CoA carboxylase, biotin carboxylase subunit: accC (Q5A_023035); acetyl-CoA carboxylase carboxyl transferase subunit alpha: accA (Q5A_019920); acetyl-CoA carboxylase carboxyl transferase subunit beta: accD (Q5A_017630); acetyl-CoA carboxylase biotin carboxyl carrier protein: accB (Q5A_023030).
(2) Malonyl-CoA <=> Malonyl-[acyl-carrier protein]. Malonyl-CoA + Acyl-carrier protein <=> CoA + Malonyl-[acyl-carrier protein] (R01626, EC 2.3.1.39). Catalysed by [acyl-carrier-protein] S-malonyltransferase: fabD (Q5A_009440).
(3) From the substrate of step 1: Acetyl-CoA <=> Acetyl-[acyl-carrier protein]. Reaction R01624. No gene is listed for this step.
(4) Acetyl-[acyl-carrier protein] + Malonyl-[acyl-carrier protein] <=> Acetoacetyl-[acp]. Reaction R04355 (fabF_1, fabB, fabF_2, fabF_4, fabF_5, fabF_6), as in step 1 of reaction sequence 1.
  Alternative to steps 3-4: Acetyl-CoA + Malonyl-[acyl-carrier protein] <=> Acetoacetyl-[acp]. Acetyl-CoA + Malonyl-[acyl-carrier protein] <=> Acetoacetyl-[acp] + CoA + CO2 (R10707, EC 2.3.1.180). Catalysed by 3-oxoacyl-[acyl-carrier-protein] synthase III: fabH2 (Q5A_006250), fabH (Q5A_009435); acetoacetyl-[acyl-carrier protein] synthase: fabF_3 (Q5A_005795).

Reaction sequence 61
(1) Pyruvate + Thiamin diphosphate => 2-(alpha-Hydroxyethyl)thiamine diphosphate. Pyruvate + Thiamin diphosphate <=> 2-(alpha-Hydroxyethyl)thiamine diphosphate + CO2 (R00014, EC 1.2.4.1, 2.2.1.6). Catalysed by pyruvate dehydrogenase E1 component: aceE (Q5A_021230); acetolactate synthase I/II/III large subunit: ilvB_1, ilvI, ilvG_1, budB_1, budB_2, ilvB_2, ilvG_2; acetolactate synthase I/III small subunit: ilvN, ilvH; acetolactate synthase II small subunit: ilvM.
(2) 2-(alpha-Hydroxyethyl)thiamine diphosphate + Enzyme N6-(lipoyl)lysine <=> [Dihydrolipoyllysine-residue acetyltransferase] S-acetyldihydrolipoyllysine + Thiamin diphosphate (R03270, EC 1.2.4.1). Catalysed by pyruvate dehydrogenase E1 component: aceE.
(3) [Dihydrolipoyllysine-residue acetyltransferase] S-acetyldihydrolipoyllysine => Acetyl-CoA + Enzyme N6-(dihydrolipoyl)lysine. Acetyl-CoA + Enzyme N6-(dihydrolipoyl)lysine <=> CoA + [Dihydrolipoyllysine-residue acetyltransferase] S-acetyldihydrolipoyllysine (R02569, EC 2.3.1.12). Catalysed by pyruvate dehydrogenase E2 component (dihydrolipoyllysine-residue acetyltransferase): pdhC (Q5A_016705), aceF (Q5A_021225).
  Alternative to steps 1-3: Pyruvate <=> Acetyl-CoA. Pyruvate + CoA + NAD+ <=> Acetyl-CoA + CO2 + NADH + H+ (R00209, EC 1.2.1.104). Catalysed by pyruvate dehydrogenase E1 component: aceE; dihydrolipoyl dehydrogenase: lpd_1, lpdA, lpd_2; pyruvate dehydrogenase E2 component (dihydrolipoyllysine-residue acetyltransferase): pdhC, aceF. Alternatively: 2 Reduced ferredoxin + Acetyl-CoA + CO2 + 2 H+ <=> 2 Oxidized ferredoxin + Pyruvate + CoA (R01196, EC 1.2.7.1). Catalysed by pyruvate-ferredoxin/flavodoxin oxidoreductase: nifJ (Q5A_013635). Alternatively: Pyruvate + CoA + Oxidized flavodoxin <=> Acetyl-CoA + CO2 + Reduced flavodoxin (R10866, EC 1.2.8.1). Catalysed by pyruvate-ferredoxin/flavodoxin oxidoreductase: nifJ.
(4) Enzyme N6-(dihydrolipoyl)lysine <=> Enzyme N6-(lipoyl)lysine. Reaction R07618 (lpd_1, lpdA, lpd_2), as in step 6 of reaction sequence 4.

Reaction sequence 62
(1) L-Tryptophan <=> 7-Chloro-L-tryptophan. L-Tryptophan + FADH2 + Cl- + Oxygen + H+ <=> 7-Chloro-L-tryptophan + FAD + 2 H2O (R09570, EC 1.14.19.9). Catalysed by tryptophan 7-halogenase: prnA (Q5A_021600).
(2) 7-Chloro-L-tryptophan <=> Monodechloroaminopyrrolnitrin. 7-Chloro-L-tryptophan + Oxygen <=> Monodechloroaminopyrrolnitrin + CO2 + 2 H2O (R11105). Catalysed by monodechloroaminopyrrolnitrin synthase: prnB (Q5A_021595).
(3) Monodechloroaminopyrrolnitrin <=> Aminopyrrolnitrin. Monodechloroaminopyrrolnitrin + FADH2 + Cl- + Oxygen + H+ <=> Aminopyrrolnitrin + FAD + 2 H2O (R11106, EC 1.14.19.-). Catalysed by tetracycline 7-halogenase / FADH2 O2-dependent halogenase: soxA (Q5A_021590).
(4) Aminopyrrolnitrin <=> Pyrrolnitrin. Aminopyrrolnitrin + 2 NADPH + 2 Oxygen + 2 H+ <=> Pyrrolnitrin + 2 NADP+ + 2 H2O (R11107, EC 1.14.13.-). Catalysed by aminopyrrolnitrin oxygenase: prnD (Q5A_021585).

Reaction sequence 63 (genes listed for only part of it)
(1) D-Glucose 1-phosphate <=> UDP-glucose. UTP + D-Glucose 1-phosphate <=> Diphosphate + UDP-glucose (R00289, EC 2.7.7.9). Catalysed by UTP--glucose-1-phosphate uridylyltransferase: galU_1 (Q5A_007850), galF (Q5A_007855), galU_2 (Q5A_014130).
(2) UDP-glucose <=> Amylose. Reaction R00292. No gene is listed for this step.
(3) From the substrate of step 1: D-Glucose 1-phosphate <=> ADP-glucose. ATP + D-Glucose 1-phosphate <=> Diphosphate + ADP-glucose (R00948, EC 2.7.7.27). Catalysed by glucose-1-phosphate adenylyltransferase: glgC (Q5A_024180).
(4) ADP-glucose <=> Amylose. ADP-glucose + Amylose <=> ADP + Amylose (R02421, EC 2.4.1.21). Catalysed by starch synthase: glgA_2 (Q5A_024175).
(5) Amylose <=> Starch (R02110, EC 2.4.1.18). Catalysed by 1,4-alpha-glucan branching enzyme: glgB (Q5A_024190).

Reaction sequence 64
(1) Octanoyl-[acp] <=> [Lipoyl-carrier protein E2]-N6-octanoyl-L-lysine. Octanoyl-[acp] + Lipoyl-carrier protein E2 <=> [Lipoyl-carrier protein E2]-N6-octanoyl-L-lysine + Acyl-carrier protein (R12427, EC 2.3.1.181). Catalysed by lipoyl(octanoyl) transferase: lipB (Q5A_005970).
(2) [Lipoyl-carrier protein E2]-N6-octanoyl-L-lysine <=> Enzyme N6-(dihydrolipoyl)lysine. [Lipoyl-carrier protein E2]-N6-octanoyl-L-lysine + [Fe-S] cluster scaffold protein carrying a [4Fe-4S]2+ cluster + 2 S-Adenosyl-L-methionine + 2 Reduced [2Fe-2S] ferredoxin + 8 H+ <=> Enzyme N6-(dihydrolipoyl)lysine + [Fe-S] cluster scaffold protein + 2 Hydrogen sulfide + 4 Fe2+ + 2 L-Methionine + 2 5'-Deoxyadenosine + 2 Oxidized [2Fe-2S] ferredoxin (R12423, EC 2.8.1.8). Catalysed by lipoyl synthase: lipA (Q5A_005965).
(3) From the substrate of step 1: Octanoyl-[acp] <=> [Glycine cleavage system H]-N6-octanoyl-L-lysine. Octanoyl-[acp] + Glycine cleavage system H <=> [Glycine cleavage system H]-N6-octanoyl-L-lysine + Acyl-carrier protein (R12428, EC 2.3.1.181). Catalysed by lipoyl(octanoyl) transferase: lipB.
(4) [Glycine cleavage system H]-N6-octanoyl-L-lysine <=> Dihydrolipoylprotein. [Glycine cleavage system H]-N6-octanoyl-L-lysine + [Fe-S] cluster scaffold protein carrying a [4Fe-4S]2+ cluster + 2 S-Adenosyl-L-methionine + 2 Reduced [2Fe-2S] ferredoxin + 8 H+ <=> Dihydrolipoylprotein + [Fe-S] cluster scaffold protein + 2 Hydrogen sulfide + 4 Fe2+ + 2 L-Methionine + 2 5'-Deoxyadenosine + 2 Oxidized [2Fe-2S] ferredoxin (R12424, EC 2.8.1.8). Catalysed by lipoyl synthase: lipA.

Reaction sequence 65
(1) Hydroxyproline <=> cis-4-Hydroxy-D-proline (R03296, EC 5.1.1.8). Catalysed by 4-hydroxyproline epimerase: Q5A_009110.
(2) cis-4-Hydroxy-D-proline <=> 1-Pyrroline-4-hydroxy-2-carboxylate. cis-4-Hydroxy-D-proline + Acceptor <=> 1-Pyrroline-4-hydroxy-2-carboxylate + Reduced acceptor (R11428, EC 1.5.99.-). Catalysed by D-hydroxyproline dehydrogenase subunit beta: hcnC (Q5A_009115); D-hydroxyproline dehydrogenase subunit alpha: hcnB (Q5A_009125); D-hydroxyproline dehydrogenase subunit gamma: hcnA (Q5A_009120).
(3) 1-Pyrroline-4-hydroxy-2-carboxylate <=> 2,5-Dioxopentanoate. 1-Pyrroline-4-hydroxy-2-carboxylate + H2O <=> 2,5-Dioxopentanoate + Ammonia (R02280, EC 3.5.4.22). Catalysed by 1-pyrroline-4-hydroxy-2-carboxylate deaminase: dapA_1 (Q5A_009100).
(4) 2,5-Dioxopentanoate <=> 2-Oxoglutarate. 2,5-Dioxopentanoate + NADP+ + H2O <=> 2-Oxoglutarate + NADPH + H+ (R00264, EC 1.2.1.26). Catalysed by 2,5-dioxopentanoate dehydrogenase: Q5A_009095.

Reaction sequence 66
(1) GMP <=> Guanosine. GMP + H2O <=> Guanosine + Orthophosphate (R01227, EC 3.1.3.5, 3.1.3.-). Catalysed by 5'-nucleotidase: nagD; 5'/3'-nucleotidase: surE; 5'-nucleotidase / UDP-sugar diphosphatase: mggB; GMP/IMP 5'-nucleotidase: yrfG.
(2) Guanosine <=> Guanine. Guanosine + Orthophosphate <=> Guanine + alpha-D-Ribose 1-phosphate (R02147, EC 2.4.2.1). Catalysed by purine-nucleoside phosphorylase: xapA; purine-nucleoside phosphorylase: deoD; purine-nucleoside/S-methyl-5'-thioadenosine phosphorylase / adenosine deaminase: yfiH_1; purine/pyrimidine-nucleoside phosphorylase: Q5A_004665.
(3) Guanine <=> Xanthine. Guanine + H2O <=> Xanthine + Ammonia (R01676, EC 3.5.4.3). Catalysed by guanine deaminase: guaD (Q5A_011795).
(4) Xanthine <=> Urate. Reaction R02103 (hcrC, xdhA), as in step 7 of reaction sequence 36.

Reaction sequence 67
(1) L-Lysine <=> N6-Hydroxy-L-lysine. L-Lysine + Oxygen + NADPH + H+ <=> N6-Hydroxy-L-lysine + NADP+ + H2O (R00448, EC 1.14.13.59). Catalysed by lysine N6-hydroxylase: iucD_1 (Q5A_004125), iucD_2 (Q5A_013040).
(2) N6-Hydroxy-L-lysine <=> N6-Acetyl-N6-hydroxy-L-lysine. Acetyl-CoA + N6-Hydroxy-L-lysine <=> CoA + N6-Acetyl-N6-hydroxy-L-lysine (R03168, EC 2.3.1.102). Catalysed by acetyl CoA:N6-hydroxylysine acetyl transferase: iucB (Q5A_004135).
(3) N6-Acetyl-N6-hydroxy-L-lysine + Citrate <=> N2-Citryl-N6-acetyl-N6-hydroxy-L-lysine. Citrate + N6-Acetyl-N6-hydroxy-L-lysine + ATP <=> N2-Citryl-N6-acetyl-N6-hydroxy-L-lysine + AMP + Diphosphate (R10090, EC 6.3.2.38). Catalysed by N2-citryl-N6-acetyl-N6-hydroxylysine synthase: iucA (Q5A_004140).
(4) N2-Citryl-N6-acetyl-N6-hydroxy-L-lysine <=> Aerobactin. N2-Citryl-N6-acetyl-N6-hydroxy-L-lysine + N6-Acetyl-N6-hydroxy-L-lysine + ATP <=> Aerobactin + AMP + Diphosphate (R10091, EC 6.3.2.39). Catalysed by aerobactin synthase: iucC (Q5A_004130).

Reaction sequence 68
(1) 5-(2-Hydroxyethyl)-4-methylthiazole <=> 4-Methyl-5-(2-phosphooxyethyl)thiazole. ATP + 5-(2-Hydroxyethyl)-4-methylthiazole <=> ADP + 4-Methyl-5-(2-phosphooxyethyl)thiazole (R04448, EC 2.7.1.50). Catalysed by hydroxyethylthiazole kinase: thiM (Q5A_018925).
(2) New starting compound: 4-Amino-5-hydroxymethyl-2-methylpyrimidine <=> 4-Amino-2-methyl-5-(phosphooxymethyl)pyrimidine. ATP + 4-Amino-5-hydroxymethyl-2-methylpyrimidine <=> ADP + 4-Amino-2-methyl-5-(phosphooxymethyl)pyrimidine (R03471, EC 2.7.1.49). Catalysed by hydroxymethylpyrimidine/phosphomethylpyrimidine kinase: thiD.
(3) 4-Amino-2-methyl-5-(phosphooxymethyl)pyrimidine <=> 4-Amino-5-hydroxymethyl-2-methylpyrimidine diphosphate. Reaction R04509 (thiD), as in step 7 of reaction sequence 20.
(4) 4-Amino-5-hydroxymethyl-2-methylpyrimidine diphosphate + 4-Methyl-5-(2-phosphooxyethyl)thiazole <=> Thiamin monophosphate. 4-Amino-5-hydroxymethyl-2-methylpyrimidine diphosphate + 4-Methyl-5-(2-phosphooxyethyl)thiazole <=> Diphosphate + Thiamin monophosphate (R03223, EC 2.5.1.3). Catalysed by thiamine-phosphate pyrophosphorylase: thiE.

Reaction sequence 69
(1) D-Glucose 1-phosphate <=> dTDP-glucose. dTTP + D-Glucose 1-phosphate <=> Diphosphate + dTDP-glucose (R02328, EC 2.7.7.24). Catalysed by glucose-1-phosphate thymidylyltransferase: rmlA2 (Q5A_000705).
(2) dTDP-glucose <=> dTDP-4-oxo-6-deoxy-D-glucose. dTDP-glucose <=> dTDP-4-oxo-6-deoxy-D-glucose + H2O (R06513, EC 4.2.1.46). Catalysed by dTDP-glucose 4,6-dehydratase: rffG (Q5A_000700).
(3) dTDP-4-oxo-6-deoxy-D-glucose <=> dTDP-4-amino-4,6-dideoxy-D-galactose. dTDP-4-amino-4,6-dideoxy-D-galactose + 2-Oxoglutarate <=> dTDP-4-oxo-6-deoxy-D-glucose + L-Glutamate (R04438, EC 2.6.1.59). Catalysed by dTDP-4-amino-4,6-dideoxygalactose transaminase: rffA (Q5A_000715).
(4) dTDP-4-amino-4,6-dideoxy-D-galactose <=> dTDP-4-acetamido-4,6-dideoxy-alpha-D-galactose. Acetyl-CoA + dTDP-4-amino-4,6-dideoxy-D-galactose <=> CoA + dTDP-4-acetamido-4,6-dideoxy-alpha-D-galactose (R10142, EC 2.3.1.210). Catalysed by dTDP-4-amino-4,6-dideoxy-D-galactose acyltransferase: wecD (Q5A_000710).

Reaction sequence 70
(1) 3-Phospho-D-glycerate <=> 3-Phosphonooxypyruvate. 3-Phospho-D-glycerate + NAD+ <=> 3-Phosphonooxypyruvate + NADH + H+ (R01513, EC 1.1.1.95). Catalysed by D-3-phosphoglycerate dehydrogenase / 2-oxoglutarate reductase: yoaD (Q5A_013120), serA (Q5A_020830).
(2) 3-Phosphonooxypyruvate <=> O-Phospho-L-serine. O-Phospho-L-serine + 2-Oxoglutarate <=> 3-Phosphonooxypyruvate + L-Glutamate (R04173, EC 2.6.1.52). Catalysed by phosphoserine aminotransferase: serC.
(3) O-Phospho-L-serine <=> L-Serine. O-Phospho-L-serine + H2O <=> L-Serine + Orthophosphate (R00582, EC 3.1.3.3). Catalysed by phosphoserine phosphatase: serB_1 (Q5A_002845).

Reaction sequence 71
(1) Chorismate <=> Prephenate (R01715, EC 5.4.99.5). Catalysed by chorismate mutase: pheA2 (Q5A_010445); chorismate mutase / prephenate dehydratase: pheA (Q5A_003905); chorismate mutase / prephenate dehydrogenase: tyrA (Q5A_003900).
(2) Prephenate <=> Phenylpyruvate. Prephenate <=> Phenylpyruvate + H2O + CO2 (R01373, EC 4.2.1.51, 4.2.1.91). Catalysed by cyclohexadienyl dehydratase: pheC_2 (Q5A_023205); chorismate mutase / prephenate dehydratase: pheA.
(3) Phenylpyruvate <=> L-Phenylalanine. L-Phenylalanine + 2-Oxoglutarate <=> Phenylpyruvate + L-Glutamate (R00694, EC 2.6.1.1, 2.6.1.57, 2.6.1.9). Catalysed by aspartate aminotransferase: aspC (Q5A_008590); histidinol-phosphate aminotransferase: hisC, hisC2; aromatic-amino-acid transaminase: tyrB.

Reaction sequence 72
(1) Chorismate <=> Prephenate. Reaction R01715 (pheA2, pheA, tyrA), as in step 1 of reaction sequence 71.
(2) Prephenate <=> 3-(4-Hydroxyphenyl)pyruvate. Prephenate + NAD+ <=> 3-(4-Hydroxyphenyl)pyruvate + CO2 + NADH + H+ (R01728, EC 1.3.1.12). Catalysed by chorismate mutase / prephenate dehydrogenase: tyrA.
(3) 3-(4-Hydroxyphenyl)pyruvate <=> L-Tyrosine. L-Tyrosine + 2-Oxoglutarate <=> 3-(4-Hydroxyphenyl)pyruvate + L-Glutamate (R00734, EC 2.6.1.1, 2.6.1.57, 2.6.1.9). Catalysed by aspartate aminotransferase: aspC; histidinol-phosphate aminotransferase: hisC, hisC2; aromatic-amino-acid transaminase: tyrB.

Reaction sequence 73
(1) L-Glutamate <=> L-Glutamyl 5-phosphate. ATP + L-Glutamate <=> ADP + L-Glutamyl 5-phosphate (R00239, EC 2.7.2.11). Catalysed by glutamate 5-kinase: proB (Q5A_004375).
(2) L-Glutamyl 5-phosphate <=> L-Glutamate 5-semialdehyde. L-Glutamate 5-semialdehyde + Orthophosphate + NADP+ <=> L-Glutamyl 5-phosphate + NADPH + H+ (R03313, EC 1.2.1.41). Catalysed by glutamate-5-semialdehyde dehydrogenase: proA (Q5A_004380).
(3) L-Glutamate 5-semialdehyde <=> (S)-1-Pyrroline-5-carboxylate. L-Glutamate 5-semialdehyde <=> (S)-1-Pyrroline-5-carboxylate + H2O (R03314). Non-enzymatic.
(4) (S)-1-Pyrroline-5-carboxylate <=> L-Proline. L-Proline + NADP+ <=> (S)-1-Pyrroline-5-carboxylate + NADPH + H+ (R01251, EC 1.5.1.2). Catalysed by pyrroline-5-carboxylate reductase: proC_1 (Q5A_016885), proC_2 (Q5A_021315).

Reaction sequence 74
(1) Choline <=> Betaine aldehyde. Choline + Acceptor <=> Betaine aldehyde + Reduced acceptor (R01025, EC 1.1.99.1). Catalysed by choline dehydrogenase: betA (Q5A_007570).
(2) Betaine aldehyde <=> Betaine. Betaine aldehyde + NAD+ + H2O <=> Betaine + NADH + 2 H+ (R02565, EC 1.2.1.8). Catalysed by betaine-aldehyde dehydrogenase: betB_2 (Q5A_007565). Alternatively: Betaine aldehyde + NADP+ + H2O <=> Betaine + NADPH + 2 H+ (R02566, EC 1.2.1.8). Catalysed by betaine-aldehyde dehydrogenase: betB_2.

Reaction sequence 75
(1) Phosphatidate <=> CDP-diacylglycerol. CTP + Phosphatidate <=> Diphosphate + CDP-diacylglycerol (R01799, EC 2.7.7.41). Catalysed by phosphatidate cytidylyltransferase: cdsA (Q5A_019970).
(2) CDP-diacylglycerol <=> Phosphatidylserine. CDP-diacylglycerol + L-Serine <=> CMP + Phosphatidylserine (R01800, EC 2.7.8.8). Catalysed by CDP-diacylglycerol---serine O-phosphatidyltransferase: pssA (Q5A_019785).
(3) Phosphatidylserine <=> Phosphatidylethanolamine. Phosphatidylserine <=> Phosphatidylethanolamine + CO2 (R02055, EC 4.1.1.65). Catalysed by phosphatidylserine decarboxylase: psd (Q5A_001650).

Reaction sequence 76
(1) Carbamoyl phosphate + L-Ornithine <=> L-Citrulline. Carbamoyl phosphate + L-Ornithine <=> Orthophosphate + L-Citrulline (R01398, EC 2.1.3.3). Catalysed by ornithine carbamoyltransferase: argI (Q5A_002320).
(2) L-Citrulline + L-Aspartate <=> N-(L-Arginino)succinate. ATP + L-Citrulline + L-Aspartate <=> AMP + Diphosphate + N-(L-Arginino)succinate (R01954, EC 6.3.4.5). Catalysed by argininosuccinate synthase: argG (Q5A_024815).
(3) N-(L-Arginino)succinate <=> L-Arginine + Fumarate. N-(L-Arginino)succinate <=> Fumarate + L-Arginine (R01086, EC 4.3.2.1). Catalysed by argininosuccinate lyase: argH (Q5A_024810).

Reaction sequence 77
(1) D-Fructose 6-phosphate <=> D-Mannose 6-phosphate. D-Mannose 6-phosphate <=> D-Fructose 6-phosphate (R00772, EC 5.3.1.8). Catalysed by mannose-6-phosphate isomerase: manA (Q5A_011670).
(2) D-Mannose 6-phosphate <=> D-Mannose 1-phosphate (R01818, EC 5.4.2.8). Catalysed by phosphomannomutase: algC_1 (Q5A_007940), algC_2 (Q5A_007955).
(3) D-Mannose 1-phosphate <=> GDP-mannose. GTP + D-Mannose 1-phosphate <=> Diphosphate + GDP-mannose (R00885, EC 2.7.7.13). Catalysed by mannose-1-phosphate guanylyltransferase: manC1_1 (Q5A_007935), manC1_2 (Q5A_007950).

Reaction sequence 78
(1) GDP-mannose <=> GDP-4-dehydro-6-deoxy-D-mannose. GDP-mannose <=> GDP-4-dehydro-6-deoxy-D-mannose + H2O (R00888, EC 4.2.1.47). Catalysed by GDPmannose 4,6-dehydratase: gmd (Q5A_007980).
(2) GDP-4-dehydro-6-deoxy-D-mannose <=> GDP-6-deoxy-D-talose. GDP-6-deoxy-D-talose + NAD+ <=> GDP-4-dehydro-6-deoxy-D-mannose + NADH + H+ (R03396, EC 1.1.1.135). Catalysed by GDP-6-deoxy-D-talose 4-dehydrogenase: tld (Q5A_007985). Alternatively: GDP-6-deoxy-D-talose + NADP+ <=> GDP-4-dehydro-6-deoxy-D-mannose + NADPH + H+ (R03398, EC 1.1.1.135). Catalysed by GDP-6-deoxy-D-talose 4-dehydrogenase: tld.

Reaction sequence 79
(1) L-Serine <=> O-Acetyl-L-serine. L-Serine + Acetyl-CoA <=> O-Acetyl-L-serine + CoA (R00586, EC 2.3.1.30). Catalysed by serine O-acetyltransferase: cysE_1 (Q5A_012950), cysE_2 (Q5A_025010).
(2) O-Acetyl-L-serine + Hydrogen sulfide <=> L-Cysteine. O-Acetyl-L-serine + Hydrogen sulfide <=> L-Cysteine + Acetate (R00897, EC 2.5.1.47). Catalysed by cysteine synthase: sbnA_1 (Q5A_005020), cysK (Q5A_018230).

Reaction sequence 80 (genes listed for only part of it)
(1) Dimethylallyl diphosphate + Isopentenyl diphosphate <=> Geranyl diphosphate. Dimethylallyl diphosphate + Isopentenyl diphosphate <=> Diphosphate + Geranyl diphosphate (R01658, EC 2.5.1.1). Catalysed by farnesyl diphosphate synthase: ispA (Q5A_004890).
(2) Geranyl diphosphate + Isopentenyl diphosphate <=> trans,trans-Farnesyl diphosphate. Geranyl diphosphate + Isopentenyl diphosphate <=> Diphosphate + trans,trans-Farnesyl diphosphate (R02003, EC 2.5.1.10). Catalysed by farnesyl diphosphate synthase: ispA.
(3) trans,trans-Farnesyl diphosphate + Isopentenyl diphosphate <=> Geranylgeranyl diphosphate. Reaction R02061. No gene is listed for this step.

Reaction sequence 81
(1) L-Glutamate <=> gamma-L-Glutamyl-L-cysteine. ATP + L-Glutamate + L-Cysteine <=> ADP + Orthophosphate + gamma-L-Glutamyl-L-cysteine (R00894, EC 6.3.2.2). Catalysed by glutamate---cysteine ligase: gshA (Q5A_003740); glutamate---cysteine ligase / carboxylate-amine ligase: ybdK (Q5A_015835).
(2) gamma-L-Glutamyl-L-cysteine <=> Glutathione. ATP + gamma-L-Glutamyl-L-cysteine + Glycine <=> ADP + Orthophosphate + Glutathione (R00497, EC 6.3.2.3). Catalysed by glutathione synthase: gshB (Q5A_021290).

Reaction sequence 82
(1) Acetyl-CoA <=> Acetyl phosphate. Acetyl-CoA + Orthophosphate <=> CoA + Acetyl phosphate (R00230, EC 2.3.1.8). Catalysed by phosphate acetyltransferase: pta (Q5A_017550).
(2) Acetyl phosphate <=> Acetate. ATP + Acetate <=> ADP + Acetyl phosphate (R00315, EC 2.7.2.1). Catalysed by acetate kinase: ackA (Q5A_017545).

Reaction sequence 83
(1) Starch <=> D-Glucose 1-phosphate. Starch + Orthophosphate <=> Amylose + D-Glucose 1-phosphate (R02111, EC 2.4.1.1). Catalysed by glycogen phosphorylase: malP_4 (Q5A_024110), malP_5 (Q5A_024170); 4-alpha-glucanotransferase: malQ (Q5A_024105); glycogen debranching enzyme: glgX (Q5A_024185).
(2) D-Glucose 1-phosphate <=> D-Glucose 6-phosphate (R08639, EC 5.4.2.2). Catalysed by phosphoglucomutase: pgm (Q5A_006230).

Reaction sequence 84
(1) L-Proline <=> (S)-1-Pyrroline-5-carboxylate. L-Proline + Quinone <=> (S)-1-Pyrroline-5-carboxylate + Hydroquinone (R01253, EC 1.5.5.2). Catalysed by RHH-type transcriptional regulator, proline utilization regulon repressor / proline dehydrogenase / delta 1-pyrroline-5-carboxylate dehydrogenase: putA (Q5A_015225).
(2) (S)-1-Pyrroline-5-carboxylate <=> L-Glutamate 5-semialdehyde. L-Glutamate 5-semialdehyde <=> (S)-1-Pyrroline-5-carboxylate + H2O (R03314). Non-enzymatic.
(3) L-Glutamate 5-semialdehyde <=> L-Glutamate. L-Glutamate 5-semialdehyde + NADP+ + H2O <=> L-Glutamate + NADPH + H+ (R13148, EC 1.2.1.88). Catalysed by RHH-type transcriptional regulator, proline utilization regulon repressor / proline dehydrogenase / delta 1-pyrroline-5-carboxylate dehydrogenase: putA.

Reaction sequence 85
(1) UDP-N-acetyl-alpha-D-glucosamine <=> UDP-N-acetyl-D-mannosamine (R00420, EC 5.1.3.14). Catalysed by UDP-N-acetylglucosamine 2-epimerase (non-hydrolysing): wecB (Q5A_000690).
(2) UDP-N-acetyl-D-mannosamine <=> UDP-N-acetyl-D-mannosaminouronate. UDP-N-acetyl-D-mannosamine + 2 NAD+ + H2O <=> UDP-N-acetyl-D-mannosaminouronate + 2 NADH + 2 H+ (R03317, EC 1.1.1.336). Catalysed by UDP-N-acetyl-D-mannosaminuronic acid dehydrogenase: wbpA (Q5A_000695).

Reaction sequence 86 (genes listed for only part of it)
(1) Acetyl-CoA <=> Pyruvate. Reaction R01196 (nifJ), as in the alternative to steps 1-3 of reaction sequence 61. Alternatively: Reaction R10866 (nifJ), as in the alternative to steps 1-3 of reaction sequence 61.
(2) Pyruvate <=> Phosphoenolpyruvate. ATP + Pyruvate + H2O <=> AMP + Phosphoenolpyruvate + Orthophosphate (R00199, EC 2.7.9.2). Catalysed by pyruvate, water dikinase: ppsA_2 (Q5A_011080).
(3) Phosphoenolpyruvate <=> Oxaloacetate. Orthophosphate + Oxaloacetate <=> H2O + Phosphoenolpyruvate + CO2 (R00345, EC 4.1.1.31). Catalysed by phosphoenolpyruvate carboxylase: ppc (Q5A_024835).
(4) Oxaloacetate <=> (S)-Malate. Reaction R00342 (mdh_1), as in step 10 of reaction sequence 4.
(5) (S)-Malate <=> Fumarate. Reaction R01082 (fumA, fumC), as in step 9 of reaction sequence 4.
(6) Fumarate <=> Succinate. Reaction R02164 (sdhA, sdhB, sdhC, sdhD, frdA, frdB, frdC, frdD), as in step 8 of reaction sequence 4.
(7) Succinate <=> Succinyl-CoA. Reaction R00405 (sucD, sucC), as in step 7 of reaction sequence 4.
(8) Succinyl-CoA <=> 2-Oxoglutarate. Reaction R01197. No gene is listed for this step.
(9) 2-Oxoglutarate <=> Isocitrate. Reaction R00267 (icd_1), as in step 3 of reaction sequence 4.
(10) Isocitrate <=> cis-Aconitate. Reaction R01900 (acnA, acnB), as in step 2 of reaction sequence 4.
(11) cis-Aconitate <=> Citrate. Reaction R01325 (acnA, acnB), as in step 2 of reaction sequence 4.
(12) Citrate <=> (3S)-Citryl-CoA. Reaction R01322. No gene is listed for this step.
(13) (3S)-Citryl-CoA <=> Oxaloacetate + Acetyl-CoA. Reaction R00354. No gene is listed for this step.

Reaction sequence 87 (genes listed for only part of it)
(1) Malonyl-[acyl-carrier protein] <=> Malonyl-[acp] methyl ester. S-Adenosyl-L-methionine + Malonyl-[acyl-carrier protein] <=> S-Adenosyl-L-homocysteine + Malonyl-[acp] methyl ester (R09543, EC 2.1.1.197). Catalysed by malonyl-CoA O-methyltransferase: bioC_1 (Q5A_006605).
(2) Malonyl-[acp] methyl ester <=> 3-Ketoglutaryl-[acp] methyl ester. Malonyl-[acp] methyl ester + Malonyl-[acyl-carrier protein] <=> 3-Ketoglutaryl-[acp] methyl ester + CO2 + Acyl-carrier protein (R10115, EC 2.3.1.179, 2.3.1.41). Catalysed by 3-oxoacyl-[acyl-carrier-protein] synthase I: fabF_1, fabB; 3-oxoacyl-[acyl-carrier-protein] synthase II: fabF_2, fabF_4, fabF_5, fabF_6.
(3) 3-Ketoglutaryl-[acp] methyl ester <=> 3-Hydroxyglutaryl-[acp] methyl ester. 3-Ketoglutaryl-[acp] methyl ester + NADPH + H+ <=> 3-Hydroxyglutaryl-[acp] methyl ester + NADP+ (R10116, EC 1.1.1.100). Catalysed by 3-oxoacyl-[acyl-carrier protein] reductase: fabG_1, fabG_2, fabG_4, fabG_7, bdcA.
(4) 3-Hydroxyglutaryl-[acp] methyl ester <=> Enoylglutaryl-[acp] methyl ester. 3-Hydroxyglutaryl-[acp] methyl ester <=> Enoylglutaryl-[acp] methyl ester + H2O (R10117, EC 4.2.1.59). Catalysed by 3-hydroxyacyl-[acyl-carrier-protein] dehydratase: fabZ_2, fabZ_3.
(5) Enoylglutaryl-[acp] methyl ester <=> Glutaryl-[acp] methyl ester. Reaction R10118. No gene is listed for this step.
(6) Glutaryl-[acp] methyl ester <=> 3-Ketopimeloyl-[acp] methyl ester. Glutaryl-[acp] methyl ester + Malonyl-[acyl-carrier protein] <=> 3-Ketopimeloyl-[acp] methyl ester + CO2 + Acyl-carrier protein (R10119, EC 2.3.1.179, 2.3.1.41). Catalysed by 3-oxoacyl-[acyl-carrier-protein] synthase I: fabF_1, fabB; 3-oxoacyl-[acyl-carrier-protein] synthase II: fabF_2, fabF_4, fabF_5, fabF_6.

Name of this pathway: Metabolic pathways - Serratia inhibens
KEGG pathway sply01100
